De Novo Triacylglycerol Biosynthesis TG(20:0/22:5(4Z,7Z,10Z,13Z,16Z)/20:1(11Z)) (SMP0152927)

Organism: Bos taurus
Category: Metabolite Pathway / Metabolic
Propagated by homology from SMP0019324

Summary
A triglyceride (TG, triacylglycerol, TAG, or triacylglyceride) is an ester derived from glycerol and three fatty acids. Triglycerides are the main constituents of body fat in humans and other animals, as well as vegetable fat. They are also present in the blood to enable the bidirectional transference of adipose fat and blood glucose from the liver, and are a major component of human skin oils. (Wikipedia) De novo biosynthesis of triglycerides is also known as the phosphatidic acid pathway, and it is mainly associated with the liver and adipose tissue. All membrane-localized enzymes are coloured dark green in the image. First, dihydroxyacetone phosphate (or glycerone phosphate) from glycolysis is used by the cytosolic enzyme glycerol-3-phosphate dehydrogenase [NAD(+)] to synthesize sn-glycerol 3-phosphate. Second, the mitochondrial outer membrane enzyme glycerol-3-phosphate acyltransferase esterifies an acyl-group to the sn-1 position of sn-glycerol 3-phosphate to form 1-acyl-sn-glycerol 3-phosphate (lysophosphatidic acid or LPA). The next three steps are localized to the endoplasmic reticulum membrane. The enzyme 1-acyl-sn-glycerol-3-phosphate acyltransferase converts LPA into phosphatidic acid (1,2-diacyl-sn-glycerol 3-phosphate) by esterifying an acyl-group to the sn-2 position of the glycerol backbone. Next, magnesium-dependent phosphatidate phosphatase catalyzes the conversion of phosphatidic acid into diacylglycerol. Last, the enzyme diacylglycerol O-acyltransferase synthesizes triacylglycerol from diacylglycerol and a fatty acyl-CoA.

Reactions among these elements
1. Dihydroxyacetone phosphate + NADH => Glycerol 3-phosphate + NAD; catalysed by Glycerol-3-phosphate dehydrogenase [NAD(+)], cytoplasmic (GPD1)
2. Eicosanoyl-CoA + Glycerol 3-phosphate => Coenzyme A + LysoPA(20:0/0:0); catalysed by Glycerol-3-phosphate acyltransferase (GNPAT)
3. LysoPA(20:0/0:0) + Osbondoyl-CoA => Coenzyme A + PA(20:0/22:5(4Z,7Z,10Z,13Z,16Z)); catalysed by 1-Acyl-sn-glycerol-3-phosphate acyltransferase (AGPAT1)
4. PA(20:0/22:5(4Z,7Z,10Z,13Z,16Z)) + Water => DG(20:0/22:5(4Z,7Z,10Z,13Z,16Z)/0:0) + Phosphate; catalysed by Phosphatidate phosphatase
5. DG(20:0/22:5(4Z,7Z,10Z,13Z,16Z)/0:0) + Gondoyl-CoA => TG(20:0/22:5(4Z,7Z,10Z,13Z,16Z)/20:1(11Z)) + Coenzyme A; catalysed by Diacylglycerol O-acyltransferase

Proteins
Glycerol-3-phosphate dehydrogenase [NAD(+)], cytoplasmic (GPD1, Q5EA88)

Metabolites
Coenzyme A; DG(20:0/22:5(4Z,7Z,10Z,13Z,16Z)/0:0); Dihydroxyacetone phosphate; Eicosanoyl-CoA; Glycerol 3-phosphate; Gondoyl-CoA; Hydrogen Ion; LysoPA(20:0/0:0); NAD; NADH; Osbondoyl-CoA; PA(20:0/22:5(4Z,7Z,10Z,13Z,16Z)); Phosphate; TG(20:0/22:5(4Z,7Z,10Z,13Z,16Z)/20:1(11Z)); Water

References
PMID 16305752, PMID 16276094, PMID 11860120, PMID 19393038, PMID 11827942, PMID 12077321